Organism: Rattus norvegicus
Category: Metabolic
Propagated by homology from PW020511

## Description
A triglyceride (TG, triacylglycerol, TAG, or triacylglyceride) is an ester derived from glycerol and three fatty acids. Triglycerides are the main constituents of body fat in humans and other animals, as well as vegetable fat. They are also present in the blood to enable the bidirectional transference of adipose fat and blood glucose from the liver, and are a major component of human skin oils. (Wikipedia) De novo biosynthesis of triglycerides is also known as the phosphatidic acid pathway, and it is mainly associated with the liver and adipose tissue. All membrane-localized enzymes are coloured dark green in the image. First, dihydroxyacetone phosphate (or glycerone phosphate) from glycolysis is used by the cytosolic enzyme glycerol-3-phosphate dehydrogenase [NAD(+)] to synthesize sn-glycerol 3-phosphate. Second, the mitochondrial outer membrane enzyme glycerol-3-phosphate acyltransferase esterifies an acyl-group to the sn-1 position of sn-glycerol 3-phosphate to form 1-acyl-sn-glycerol 3-phosphate (lysophosphatidic acid or LPA). The next three steps are localized to the endoplasmic reticulum membrane. The enzyme 1-acyl-sn-glycerol-3-phosphate acyltransferase converts LPA into phosphatidic acid (1,2-diacyl-sn-glycerol 3-phosphate) by esterifying an acyl-group to the sn-2 position of the glycerol backbone. Next, magnesium-dependent phosphatidate phosphatase catalyzes the conversion of phosphatidic acid into diacylglycerol. Last, the enzyme diacylglycerol O-acyltransferase synthesizes triacylglycerol from diacylglycerol and a fatty acyl-CoA.

## Reactions among these elements
1. Dihydroxyacetone phosphate + NADH => Glycerol 3-phosphate + NAD; catalysed by Glycerol-3-phosphate dehydrogenase [NAD(+)], cytoplasmic
2. Docosanoyl-CoA + Glycerol 3-phosphate => Coenzyme A + LysoPA(22:0/0:0); catalysed by Glycerol-3-phosphate acyltransferase (Gpat2)
3. LysoPA(22:0/0:0) + Myristoleoyl-CoA => Coenzyme A + PA(22:0/14:1(9Z)); catalysed by 1-Acyl-sn-glycerol-3-phosphate acyltransferase
4. PA(22:0/14:1(9Z)) + Water => DG(22:0/14:1(9Z)/0:0) + Phosphate; catalysed by Phosphatidate phosphatase
5. DG(22:0/14:1(9Z)/0:0) + cis-Vaccenoyl-CoA => TG(22:0/14:1(9Z)/18:1(11Z)) + Coenzyme A; catalysed by Diacylglycerol O-acyltransferase

## Proteins
Glycerol-3-phosphate dehydrogenase [NAD(+)], cytoplasmic (Gpd1, Q5I0F4)

## Metabolites
cis-Vaccenoyl-CoA; Coenzyme A; DG(22:0/14:1(9Z)/0:0); Dihydroxyacetone phosphate; Docosanoyl-CoA; Glycerol 3-phosphate; Hydrogen Ion; LysoPA(22:0/0:0); Myristoleoyl-CoA; NAD; NADH; PA(22:0/14:1(9Z)); Phosphate; TG(22:0/14:1(9Z)/18:1(11Z)); Water

Pathway: De Novo Triacylglycerol Biosynthesis TG(22:0/14:1(9Z)/18:1(11Z)) (PW171157)